Path2Models BMID000000142042: Pantothenate and CoA biosynthesis
Organism: Streptococcus gallolyticus (strain UCN34)
19 reactions and 17 genes.
The model assigns no subsystems; reactions are grouped by the KEGG pathway of their KEGG reaction, so a group may be only a fragment of its pathway. Arrows are two-way because the pipeline did not curate directions.

reaction | equation | compartment | EC | gene rule | PMID
pyruvate:pyruvate acetaldehydetransferase (decarboxylating) | H(+) + 2 pyruvate <=> CO(2) + 2-acetyllactate | intracellular | 2.2.1.6, 4.1.3.18 | GALLO_0305 or GALLO_0306 or GALLO_0838 | -
2,3-Dihydroxy-3-methylbutanoate:NADP+ oxidoreductase (isomerizing) | H(+) + 2-acetyllactate + NADPH <=> NADP(+) + 2,3-dihydroxy-3-methylbutanoate | intracellular | 1.1.1.86 | GALLO_0307 | -
2,3-Dihydroxy-3-methylbutanoate hydro-lyase | 2,3-dihydroxy-3-methylbutanoate <=> H2O + 3-methyl-2-oxobutanoate | intracellular | 4.2.1.9 | GALLO_0304 | -
L-Valine:2-oxoglutarate aminotransferase | 3-methyl-2-oxobutanoate + L-glutamate <=> L-valine zwitterion + 2-oxoglutarate | intracellular | 2.6.1.42, 2.6.1.6 | GALLO_0979 or GALLO_1877 | -
5,10-Methylenetetrahydrofolate:3-methyl-2-oxobutanoate hydroxymethyltransferase | (6R)-5,10-methylenetetrahydrofolate + H2O + 3-methyl-2-oxobutanoate <=> (6S)-5,6,7,8-tetrahydrofolate + 2-dehydropantoate | intracellular | 2.1.2.11 | GALLO_0161 | -
(R)-Pantoate:NADP+ 2-oxidoreductase | H(+) + NADPH + 2-dehydropantoate <=> NADP(+) + (R)-pantoate | intracellular | 1.1.1.169 | GALLO_0232 | -
(R)-Pantoate:beta-alanine ligase (AMP-forming) | H(+) + diphosphate(3-) + AMP + (R)-pantothenate <=> beta-alanine zwitterion + ATP + (R)-pantoate | intracellular | 6.3.2.1 | GALLO_0160 | -
L-aspartate 1-carboxy-lyase (beta-alanine-forming) | H(+) + L-aspartate(1-) <=> CO(2) + beta-alanine zwitterion | intracellular | 4.1.1.11, 4.1.1.15 | GALLO_0159 | -
Pantothenate amidohydrolase | H2O + (R)-pantothenate <=> beta-alanine zwitterion + (R)-pantoate | intracellular | 3.5.1.22 | GALLO_0160 | -
N-[(R)-4'-Phosphopantothenoyl]-L-cysteine carboxy-lyase | H(+) + N-[(R)-4-phosphonatopantothenoyl]-L-cysteinate <=> CO(2) + D-pantetheine 4'-phosphate | intracellular | 4.1.1.36 | GALLO_1121 | -
ATP:pantothenate 4'-phosphotransferase | H(+) + D-pantetheine 4'-phosphate + ADP <=> pantetheine + ATP | intracellular | 2.7.1.33, 2.7.1.34 | GALLO_1139 | -
ATP:pantetheine-4'-phosphate adenylyltransferase | H(+) + ATP + D-pantetheine 4'-phosphate <=> diphosphate(3-) + 3'-dephospho-CoA(2-) | intracellular | 2.7.7.3 | GALLO_0538 | -
ATP:dephospho-CoA 3'-phosphotransferase | H(+) + CoA + ADP <=> ATP + 3'-dephospho-CoA(2-) | intracellular | 2.7.1.24 | GALLO_1627 | -
Dephospho-CoA nucleotidohydrolase | H2O + 3'-dephospho-CoA(2-) <=> 2 H(+) + AMP + D-pantetheine 4'-phosphate | intracellular | 3.6.1.9 | GALLO_0538 | -
(R)-4'-Phosphopantothenate:L-cysteine ligase | H(+) + diphosphate(3-) + AMP + N-[(R)-4-phosphonatopantothenoyl]-L-cysteinate <=> ATP + (R)-4'-phosphopantothenate + L-cysteine zwitterion | intracellular | 6.3.2.5 | GALLO_1120 | -
(R)-4'-Phosphopantothenate:L-cysteine ligase | (R)-4'-phosphopantothenate + L-cysteine zwitterion + CTP(3-) <=> H(+) + diphosphate(3-) + CMP + N-[(R)-4-phosphonatopantothenoyl]-L-cysteinate | intracellular | 6.3.2.5 | GALLO_1120 | -
ATP:pantothenate 4'-phosphotransferase | H(+) + N-[(R)-4-phosphonatopantothenoyl]-L-cysteinate + ADP <=> ATP + N-[(R)-pantothenoyl]-L-cysteinate | intracellular | 2.7.1.33 | GALLO_1139 | -
ATP:pantothenate 4'-phosphotransferase | H(+) + (R)-4'-phosphopantothenate + ADP <=> ATP + (R)-pantothenate | intracellular | 2.7.1.33 | GALLO_1139 | -
CoA:apo-[acyl-carrier-protein] pantetheinephosphotransferase | CoA + apo-[acyl-carrier protein] <=> adenosine 3',5'-bisphosphate + holo-[acyl-carrier protein] | intracellular | 2.7.8.-, 2.7.8.7 | GALLO_1887 | -

Genes: GALLO_0979, GALLO_1877, GALLO_0304, GALLO_0305, GALLO_0306, GALLO_0838, GALLO_0160, GALLO_0159, GALLO_1627, GALLO_1887, GALLO_1139, GALLO_1121, GALLO_1120, GALLO_0232, GALLO_0161, GALLO_0307, GALLO_0538